Sulfur cycle - Agathobaculum sp. NTUH-O15-33
KEGG pathway agat01320
Organism: Agathobaculum sp. NTUH-O15-33 (Prokaryotes > Bacteria > Clostridia > Agathobaculum)
The steps and any description are KEGG's general ones. This genome's genes are matched to them by orthology.
Class: Pathway map

[Reactions]
  Hydrogen sulfide => L-Cysteine. O-Acetyl-L-serine + Hydrogen sulfide <=> L-Cysteine + Acetate (R00897, EC 2.5.1.47). Catalysed by cysteine synthase: cysK (RWV98_06230), cysK (RWV98_07925).

[Modules complete in this genome]
  Cysteine biosynthesis, serine => cysteine (M00021)
